Path2Models BMID000000142807: Phenylpropanoid biosynthesis
Organism: Lactobacillus brevis KB290
1 reaction and 2 genes.
The model assigns no subsystems; reactions are grouped by the KEGG pathway of their KEGG reaction, so a group may be only a fragment of its pathway. Arrows are two-way because the pipeline did not curate directions.

1. beta-D-Glucosyl-2-coumarinate glucohydrolase, EC 3.2.1.21
   H2O + cis-beta-D-glucosyl-2-hydroxycinnamate ⇌ cis-2-coumarate + D-glucopyranose  (intracellular)
   Genes: LVISKB_0241 or LVISKB_1942